One subsystem of AGORA2 Selenomonas noxia ATCC 43541, a genome-scale metabolic model of Selenomonas noxia ATCC 43541, version 2.01: 7 reactions and 7 genes.

1. Alanine dehydrogenase (EC 1.4.1.1)
   L-alanine + H2O + NAD+ <-> H+ + NADH + Ammonium + Pyruvate  (cytosol)
   Genes: ald [HMPREF7545_RS04410]

2. Alanine Racemase, EC 5.1.1.1
   L-alanine <-> D-alanine  (cytosol)
   Genes: alr [HMPREF7545_RS04400]

3. D-alanine--D-alanine ligase (EC 6.3.2.4)
   2 D-alanine + ATP -> ADP + D-Alanyl-D-alanine + H+ + phosphate  (cytosol)

4. Argininosuccinate Synthase, EC 6.3.4.5
   L-aspartate + ATP + L-citrulline -> AMP + N(omega)-(L-Arginino)succinate + H+ + Diphosphate  (cytosol)
   Genes: HMPREF7545_RS03445

5. Argininosuccinate Lyase, EC 4.3.2.1
   N(omega)-(L-Arginino)succinate <-> L-arginine + Fumarate  (cytosol)
   Genes: argH [HMPREF7545_RS03440]

6. L-aspartase, EC 4.3.1.1
   L-aspartate -> Fumarate + Ammonium  (cytosol)
   Genes: HMPREF7545_RS07225

7. Aspartate Transaminase, EC 2.6.1.1
   2-Oxoglutarate + L-aspartate <-> L-glutamate + Oxaloacetate  (cytosol)
   Genes: HMPREF7545_RS03355 or HMPREF7545_RS08755

Subsystem: Alanine and aspartate metabolism